Pseudomonas putida KT2440 (matthiaskoenig/cy3sbml): One Carbon pool by folate
Organism: Pseudomonas putida KT2440
6 reactions and 7 genes.

1. Dihydrofolate reductase (DHFR), EC 1.5.1.3
   7,8-Dihydrofolate + H+ + NADPH <=> NADP+ + 5,6,7,8-Tetrahydrofolate  (cytosol)
   Genes: folA

2. Phosphoribosylglycinamide formyltransferase (GARFT), EC 2.1.2.2
   10-Formyltetrahydrofolate + N1-(5-Phospho-D-ribosyl)glycinamide <=> N2-Formyl-N1-(5-phospho-D-ribosyl)glycinamide + H+ + 5,6,7,8-Tetrahydrofolate  (cytosol)
   Genes: purN

3. Methylenetetrahydrofolate dehydrogenase (NADP) (MTHFD), EC 1.5.1.5
   5,10-Methylenetetrahydrofolate + NADP+ <=> 5,10-Methenyltetrahydrofolate + NADPH  (cytosol)
   Genes: folD-2 or folD-1

4. Methenyltetrahydrofolate cyclohydrolase (MTHFC), EC 1.5.1.15, 3.5.4.9
   H2O + 5,10-Methenyltetrahydrofolate <=> 10-Formyltetrahydrofolate + H+  (cytosol)
   Genes: folD-2 or folD-1

5. Formyltetrahydrofolate deformylase (FTHFD), EC 3.5.1.10
   10-Formyltetrahydrofolate + H2O => Formate + H+ + 5,6,7,8-Tetrahydrofolate  (cytosol)
   Genes: purU or purU-1 or purU

6. 5 10 methylenetetrahydrofolatereductase  NADPH (MTHFR3), EC 1.5.1.20
   2 H+ + 5,10-Methylenetetrahydrofolate + NADPH => 5-Methyltetrahydrofolate + NADP+  (cytosol)
   Genes: metF

Genes: folA, purU, purU-1, purN, folD-2, folD-1, metF